A KEGG organism pathway
Organism: Sulfitobacter sp. DSM 110093 (Prokaryotes > Bacteria > Alphaproteobacteria > Rhodobacterales)
The steps and any description are KEGG's general ones. This genome's genes are matched to them by orthology.
Only part of this genome's gene assignments is listed here.

## Reactions
* Acetyl-[acyl-carrier protein] + Malonyl-[acyl-carrier protein] => Acetoacetyl-[acp]. Acetyl-[acyl-carrier protein] + Malonyl-[acyl-carrier protein] <=> Acetoacetyl-[acp] + CO2 + Acyl-carrier protein (R04355, EC 2.3.1.179, 2.3.1.41). Catalysed by 3-oxoacyl-[acyl-carrier-protein] synthase I: fabB (DSM110093_02284); 3-oxoacyl-[acyl-carrier-protein] synthase II: fabF_2 (DSM110093_01862).
* (3R)-3-Hydroxybutanoyl-[acyl-carrier protein] <=> But-2-enoyl-[acyl-carrier protein]. (3R)-3-Hydroxybutanoyl-[acyl-carrier protein] <=> But-2-enoyl-[acyl-carrier protein] + H2O (R04428, EC 4.2.1.59). Catalysed by 3-hydroxyacyl-[acyl-carrier protein] dehydratase / trans-2-decenoyl-[acyl-carrier protein] isomerase: fabA (DSM110093_02281).
* But-2-enoyl-[acyl-carrier protein] <=> Butyryl-[acp]. Butyryl-[acp] + NAD+ <=> But-2-enoyl-[acyl-carrier protein] + NADH + H+ (R04429, EC 1.3.1.9). Catalysed by enoyl-[acyl-carrier protein] reductase I: fabI_1 (DSM110093_01748), fabI_2 (DSM110093_02285).
* But-2-enoyl-[acyl-carrier protein] <=> Butyryl-[acp]. Butyryl-[acp] + NADP+ <=> But-2-enoyl-[acyl-carrier protein] + NADPH + H+ (R04430, EC 1.3.1.10). Catalysed by enoyl-[acyl-carrier protein] reductase I: fabI_1, fabI_2.
* Butyryl-[acp] + Malonyl-[acyl-carrier protein] => 3-Oxohexanoyl-[acp]. Butyryl-[acp] + Malonyl-[acyl-carrier protein] <=> 3-Oxohexanoyl-[acp] + CO2 + Acyl-carrier protein (R04952, EC 2.3.1.179, 2.3.1.41). Catalysed by 3-oxoacyl-[acyl-carrier-protein] synthase I: fabB; 3-oxoacyl-[acyl-carrier-protein] synthase II: fabF_2.
* (3R)-3-Hydroxyhexanoyl-[acyl-carrier protein] <=> trans-Hex-2-enoyl-[acp]. (3R)-3-Hydroxyhexanoyl-[acyl-carrier protein] <=> trans-Hex-2-enoyl-[acp] + H2O (R04954, EC 4.2.1.59). Catalysed by 3-hydroxyacyl-[acyl-carrier protein] dehydratase / trans-2-decenoyl-[acyl-carrier protein] isomerase: fabA.
* trans-Hex-2-enoyl-[acp] <=> Hexanoyl-[acp]. Hexanoyl-[acp] + NAD+ <=> trans-Hex-2-enoyl-[acp] + NADH + H+ (R04955, EC 1.3.1.9). Catalysed by enoyl-[acyl-carrier protein] reductase I: fabI_1, fabI_2.
* trans-Hex-2-enoyl-[acp] <=> Hexanoyl-[acp]. Hexanoyl-[acp] + NADP+ <=> trans-Hex-2-enoyl-[acp] + NADPH + H+ (R04956, EC 1.3.1.10). Catalysed by enoyl-[acyl-carrier protein] reductase I: fabI_1, fabI_2.
* Hexanoyl-[acp] + Malonyl-[acyl-carrier protein] => 3-Oxooctanoyl-[acp]. Hexanoyl-[acp] + Malonyl-[acyl-carrier protein] <=> 3-Oxooctanoyl-[acp] + CO2 + Acyl-carrier protein (R04957, EC 2.3.1.179, 2.3.1.41). Catalysed by 3-oxoacyl-[acyl-carrier-protein] synthase I: fabB; 3-oxoacyl-[acyl-carrier-protein] synthase II: fabF_2.
* (3R)-3-Hydroxyoctanoyl-[acyl-carrier protein] <=> trans-Oct-2-enoyl-[acp]. (3R)-3-Hydroxyoctanoyl-[acyl-carrier protein] <=> trans-Oct-2-enoyl-[acp] + H2O (R04537, EC 4.2.1.59). Catalysed by 3-hydroxyacyl-[acyl-carrier protein] dehydratase / trans-2-decenoyl-[acyl-carrier protein] isomerase: fabA.
* trans-Oct-2-enoyl-[acp] <=> Octanoyl-[acp]. Octanoyl-[acp] + NAD+ <=> trans-Oct-2-enoyl-[acp] + NADH + H+ (R04958, EC 1.3.1.9). Catalysed by enoyl-[acyl-carrier protein] reductase I: fabI_1, fabI_2.
* trans-Oct-2-enoyl-[acp] <=> Octanoyl-[acp]. Octanoyl-[acp] + NADP+ <=> trans-Oct-2-enoyl-[acp] + NADPH + H+ (R04959, EC 1.3.1.10). Catalysed by enoyl-[acyl-carrier protein] reductase I: fabI_1, fabI_2.
* Octanoyl-[acp] + Malonyl-[acyl-carrier protein] => 3-Oxodecanoyl-[acp]. Octanoyl-[acp] + Malonyl-[acyl-carrier protein] <=> 3-Oxodecanoyl-[acp] + CO2 + Acyl-carrier protein (R04960, EC 2.3.1.179, 2.3.1.41). Catalysed by 3-oxoacyl-[acyl-carrier-protein] synthase I: fabB; 3-oxoacyl-[acyl-carrier-protein] synthase II: fabF_2.
* (3R)-3-Hydroxydecanoyl-[acyl-carrier protein] <=> trans-Dec-2-enoyl-[acp]. (3R)-3-Hydroxydecanoyl-[acyl-carrier protein] <=> trans-Dec-2-enoyl-[acp] + H2O (R04535, EC 4.2.1.59). Catalysed by 3-hydroxyacyl-[acyl-carrier protein] dehydratase / trans-2-decenoyl-[acyl-carrier protein] isomerase: fabA.
* trans-Dec-2-enoyl-[acp] <=> Decanoyl-[acp]. Decanoyl-[acp] + NAD+ <=> trans-Dec-2-enoyl-[acp] + NADH + H+ (R04961, EC 1.3.1.9). Catalysed by enoyl-[acyl-carrier protein] reductase I: fabI_1, fabI_2.
* trans-Dec-2-enoyl-[acp] <=> Decanoyl-[acp]. Decanoyl-[acp] + NADP+ <=> trans-Dec-2-enoyl-[acp] + NADPH + H+ (R04962, EC 1.3.1.10). Catalysed by enoyl-[acyl-carrier protein] reductase I: fabI_1, fabI_2.
* Decanoyl-[acp] + Malonyl-[acyl-carrier protein] => 3-Oxododecanoyl-[acp]. Decanoyl-[acp] + Malonyl-[acyl-carrier protein] <=> 3-Oxododecanoyl-[acp] + CO2 + Acyl-carrier protein (R04963, EC 2.3.1.179, 2.3.1.41). Catalysed by 3-oxoacyl-[acyl-carrier-protein] synthase I: fabB; 3-oxoacyl-[acyl-carrier-protein] synthase II: fabF_2.
* (3R)-3-Hydroxydodecanoyl-[acyl-carrier protein] <=> trans-Dodec-2-enoyl-[acp]. (3R)-3-Hydroxydodecanoyl-[acyl-carrier protein] <=> trans-Dodec-2-enoyl-[acp] + H2O (R04965, EC 4.2.1.59). Catalysed by 3-hydroxyacyl-[acyl-carrier protein] dehydratase / trans-2-decenoyl-[acyl-carrier protein] isomerase: fabA.
* trans-Dodec-2-enoyl-[acp] <=> Dodecanoyl-[acyl-carrier protein]. Dodecanoyl-[acyl-carrier protein] + NAD+ <=> trans-Dodec-2-enoyl-[acp] + NADH + H+ (R04724, EC 1.3.1.9). Catalysed by enoyl-[acyl-carrier protein] reductase I: fabI_1, fabI_2.
* trans-Dodec-2-enoyl-[acp] <=> Dodecanoyl-[acyl-carrier protein]. Dodecanoyl-[acyl-carrier protein] + NADP+ <=> trans-Dodec-2-enoyl-[acp] + NADPH + H+ (R04725, EC 1.3.1.10). Catalysed by enoyl-[acyl-carrier protein] reductase I: fabI_1, fabI_2.
* Dodecanoyl-[acyl-carrier protein] + Malonyl-[acyl-carrier protein] => 3-Oxotetradecanoyl-[acp]. Dodecanoyl-[acyl-carrier protein] + Malonyl-[acyl-carrier protein] <=> 3-Oxotetradecanoyl-[acp] + CO2 + Acyl-carrier protein (R04726, EC 2.3.1.179, 2.3.1.41). Catalysed by 3-oxoacyl-[acyl-carrier-protein] synthase I: fabB; 3-oxoacyl-[acyl-carrier-protein] synthase II: fabF_2.
* (3R)-3-Hydroxytetradecanoyl-[acyl-carrier protein] <=> trans-Tetradec-2-enoyl-[acp]. (3R)-3-Hydroxytetradecanoyl-[acyl-carrier protein] <=> trans-Tetradec-2-enoyl-[acp] + H2O (R04568, EC 4.2.1.59). Catalysed by 3-hydroxyacyl-[acyl-carrier protein] dehydratase / trans-2-decenoyl-[acyl-carrier protein] isomerase: fabA.
* trans-Tetradec-2-enoyl-[acp] <=> Tetradecanoyl-[acp]. Tetradecanoyl-[acp] + NAD+ <=> trans-Tetradec-2-enoyl-[acp] + NADH + H+ (R04966, EC 1.3.1.9). Catalysed by enoyl-[acyl-carrier protein] reductase I: fabI_1, fabI_2.
* trans-Tetradec-2-enoyl-[acp] <=> Tetradecanoyl-[acp]. Tetradecanoyl-[acp] + NADP+ <=> trans-Tetradec-2-enoyl-[acp] + NADPH + H+ (R04967, EC 1.3.1.10). Catalysed by enoyl-[acyl-carrier protein] reductase I: fabI_1, fabI_2.
* Tetradecanoyl-[acp] + Malonyl-[acyl-carrier protein] => 3-Oxohexadecanoyl-[acp]. Tetradecanoyl-[acp] + Malonyl-[acyl-carrier protein] <=> 3-Oxohexadecanoyl-[acp] + CO2 + Acyl-carrier protein (R04968, EC 2.3.1.179, 2.3.1.41). Catalysed by 3-oxoacyl-[acyl-carrier-protein] synthase I: fabB; 3-oxoacyl-[acyl-carrier-protein] synthase II: fabF_2.
* (3R)-3-Hydroxypalmitoyl-[acyl-carrier protein] <=> trans-Hexadec-2-enoyl-[acp]. (3R)-3-Hydroxypalmitoyl-[acyl-carrier protein] <=> trans-Hexadec-2-enoyl-[acp] + H2O (R04544, EC 4.2.1.59). Catalysed by 3-hydroxyacyl-[acyl-carrier protein] dehydratase / trans-2-decenoyl-[acyl-carrier protein] isomerase: fabA.
* trans-Hexadec-2-enoyl-[acp] <=> Hexadecanoyl-[acp]. Hexadecanoyl-[acp] + NAD+ <=> trans-Hexadec-2-enoyl-[acp] + NADH + H+ (R04969, EC 1.3.1.9). Catalysed by enoyl-[acyl-carrier protein] reductase I: fabI_1, fabI_2.
* trans-Hexadec-2-enoyl-[acp] <=> Hexadecanoyl-[acp]. Hexadecanoyl-[acp] + NADP+ <=> trans-Hexadec-2-enoyl-[acp] + NADPH + H+ (R04970, EC 1.3.1.10). Catalysed by enoyl-[acyl-carrier protein] reductase I: fabI_1, fabI_2.
* Acetyl-CoA <=> Malonyl-CoA. ATP + Acetyl-CoA + HCO3- <=> ADP + Orthophosphate + Malonyl-CoA (R00742, EC 6.4.1.2). Catalysed by acetyl-CoA carboxylase, biotin carboxylase subunit: accC (DSM110093_01890); acetyl-CoA carboxylase carboxyl transferase subunit beta: accD (DSM110093_03275).
* Acetyl-CoA + Malonyl-[acyl-carrier protein] => Acetoacetyl-[acp]. Acetyl-CoA + Malonyl-[acyl-carrier protein] <=> Acetoacetyl-[acp] + CoA + CO2 (R10707, EC 2.3.1.180). Catalysed by 3-oxoacyl-[acyl-carrier-protein] synthase III: fabH (DSM110093_01569).
* Acyl-[acyl-carrier protein] + Malonyl-[acyl-carrier protein] => 3-Oxoacyl-[acyl-carrier protein]. Acyl-[acyl-carrier protein] + Malonyl-[acyl-carrier protein] <=> 3-Oxoacyl-[acyl-carrier protein] + CO2 + Acyl-carrier protein (R02768, EC 2.3.1.179, 2.3.1.41). Catalysed by 3-oxoacyl-[acyl-carrier-protein] synthase I: fabB; 3-oxoacyl-[acyl-carrier-protein] synthase II: fabF_2.
* (3R)-3-Hydroxyacyl-[acyl-carrier protein] <=> trans-2,3-Dehydroacyl-[acyl-carrier protein]. (3R)-3-Hydroxyacyl-[acyl-carrier protein] <=> trans-2,3-Dehydroacyl-[acyl-carrier protein] + H2O (R10208, EC 4.2.1.59). Catalysed by 3-hydroxyacyl-[acyl-carrier protein] dehydratase / trans-2-decenoyl-[acyl-carrier protein] isomerase: fabA.
* trans-2,3-Dehydroacyl-[acyl-carrier protein] <=> Acyl-[acyl-carrier protein]. Acyl-[acyl-carrier protein] + NAD+ <=> trans-2,3-Dehydroacyl-[acyl-carrier protein] + NADH + H+ (R01403, EC 1.3.1.9). Catalysed by enoyl-[acyl-carrier protein] reductase I: fabI_1, fabI_2.
* trans-2,3-Dehydroacyl-[acyl-carrier protein] <=> Acyl-[acyl-carrier protein]. Acyl-[acyl-carrier protein] + NADP+ <=> trans-2,3-Dehydroacyl-[acyl-carrier protein] + NADPH + H+ (R01404, EC 1.3.1.10). Catalysed by enoyl-[acyl-carrier protein] reductase I: fabI_1, fabI_2.
* Hexadecanoyl-[acp] + Malonyl-[acyl-carrier protein] => 3-Oxostearoyl-[acp]. Hexadecanoyl-[acp] + Malonyl-[acyl-carrier protein] <=> 3-Oxostearoyl-[acp] + Acyl-carrier protein + CO2 (R07762, EC 2.3.1.179, 2.3.1.41). Catalysed by 3-oxoacyl-[acyl-carrier-protein] synthase I: fabB; 3-oxoacyl-[acyl-carrier-protein] synthase II: fabF_2.
* (2E)-Octadecenoyl-[acp] <=> Octadecanoyl-[acyl-carrier protein]. (2E)-Octadecenoyl-[acp] + NADH + H+ <=> Octadecanoyl-[acyl-carrier protein] + NAD+ (R07765, EC 1.3.1.9). Catalysed by enoyl-[acyl-carrier protein] reductase I: fabI_1, fabI_2.
* trans-Dec-2-enoyl-[acp] <=> cis-Dec-3-enoyl-[acp] (R07639, EC 5.3.3.14). Catalysed by 3-hydroxyacyl-[acyl-carrier protein] dehydratase / trans-2-decenoyl-[acyl-carrier protein] isomerase: fabA.

Name of this pathway: Fatty acid biosynthesis - Sulfitobacter sp. DSM 110093
KEGG pathway sulm00061
Class: Metabolism > Lipid metabolism
